output_orthofinder_from_LF82 (PaulineGHG/aucomana): methylerythritol phosphate pathway II
Organism: an organism or community that the file does not name
8 reactions and 7 genes.

1. 4-diphosphocytidyl-2-C-methyl-D-erythritol kinase (2.7.1.148-RXN)
   4-(cytidine 5'-diphospho)-2-C-methyl-D-erythritol + ATP => H+ + 2-phospho-4-(cytidine 5'-diphospho)-2-C-methyl-D-erythritol + ADP  (cytosol)
   Genes: EC042_1265

2. 2-C-methyl-D-erythritol 2,4-cyclodiphosphate synthase (RXN0-302)
   2-phospho-4-(cytidine 5'-diphospho)-2-C-methyl-D-erythritol => 2-C-methyl-D-erythritol-2,4-cyclodiphosphate + CMP  (cytosol)
   Genes: EC042_2940

3. 4-hydroxy-3-methylbut-2-en-1-yl diphosphate synthase (RXN0-882)
   2-C-methyl-D-erythritol-2,4-cyclodiphosphate + 2 a reduced ferredoxin [iron-sulfur] cluster + H+ => (E)-4-hydroxy-3-methylbut-2-en-1-yl diphosphate + 2 an oxidized ferredoxin [iron-sulfur] cluster + H2O  (cytosol)
   Genes: EC042_2719

4. 4-hydroxy-3-methylbut-2-enyl diphosphate reductase (ISPH2-RXN)
   (E)-4-hydroxy-3-methylbut-2-en-1-yl diphosphate + 2 a reduced ferredoxin [iron-sulfur] cluster + 2 H+ => isopentenyl diphosphate + 2 an oxidized ferredoxin [iron-sulfur] cluster + H2O  (cytosol)
   Genes: EC042_0031

5. Isopentenyl-diphosphate Delta-isomerase (IPPISOM-RXN)
   isopentenyl diphosphate <=> prenyl diphosphate  (cytosol)
   Genes: EC042_pAA004

6. 4-hydroxy-3-methylbut-2-enyl diphosphate reductase (RXN0-884)
   (E)-4-hydroxy-3-methylbut-2-en-1-yl diphosphate + 2 a reduced ferredoxin [iron-sulfur] cluster + 2 H+ => prenyl diphosphate + 2 an oxidized ferredoxin [iron-sulfur] cluster + H2O  (cytosol)
   Genes: EC042_0031

7. 1-deoxy-D-xylulose 5-phosphate reductoisomerase (DXPREDISOM-RXN)
   2-C-methyl-D-erythritol 4-phosphate + NADP+ <=> 1-deoxy-D-xylulose 5-phosphate + NADPH + H+  (cytosol)
   Genes: EC042_0171

8. 1-deoxy-D-xylulose-5-phosphate synthase (DXS-RXN)
   H+ + pyruvate + D-glyceraldehyde 3-phosphate => 1-deoxy-D-xylulose 5-phosphate + CO2  (cytosol)
   Genes: EC042_0458